One subsystem of bsubtilis (hollowjellyfish0405/GEM-Analysis-gapseq-AlphaGEM-Zebrafish), a genome-scale metabolic model of an organism or community that the file does not name: 5 reactions and 1 gene.

1. acetyl-CoA:2-oxoglutarate C-acetyltransferase (thioester-hydrolysing, carboxymethyl forming), EC 2.3.3.14, 4.1.3.21
   H+ + CoA + Homocitrate <-> H2O + 2-Oxoglutarate + Acetyl-CoA  (cytosol)

2. Isocitrate:NAD+ oxidoreductase (decarboxylating), EC 1.1.1.286, 1.1.1.41
   NAD + Isocitrate -> CO2 + NADH + 2-Oxoglutarate  (cytosol)
   Genes: sp_P05645_P05645

3. (1R,2S)-1-hydroxybutane-1,2,4-tricarboxylate:NAD+ oxidoreductase (decarboxylating), EC 1.1.1.87, 1.1.1.286
   NAD + Homoisocitrate -> CO2 + NADH + 2-Oxoadipate  (cytosol)
   Genes: sp_P05645_P05645

4. Isocitrate:NAD+ oxidoreductase (decarboxylating), EC 1.1.1.87, 1.1.1.286
   NAD + D-threo-Isocitric acid -> CO2 + NADH + 2-Oxoglutarate  (cytosol)
   Genes: sp_P05645_P05645

5. Isocitrate:NAD+ oxidoreductase (decarboxylating), EC 1.1.1.87, 1.1.1.286
   NAD + D-erythro-Isocitric acid -> CO2 + NADH + 2-Oxoglutarate  (cytosol)
   Genes: sp_P05645_P05645

Subsystem: coenzyme B biosynthesis